1134454.3 (emmamglass/ProbioticsAndWomensHealth): Terpenoid backbone biosynthesis
Organism: Cutibacterium acnes HL096PA1
12 reactions and 10 genes.
The model file names no subsystems; reactions are grouped by the subsystem or pathway that their identifiers have in BiGG, VMH, KEGG or MetaCyc, so a group may be only a fragment of its pathway.
The model names genes by KEGG entries, such as pac:PPA0527. These are probably homologs, not this organism's own genes.

1. Cdp-Me Kinase, EC 2.7.1.148
   4--cytidine5-diphospho-2-C-methyl-D-erythritol + ATP <=> 2-phospho-4--cytidine5-diphospho-2-C-methyl-D-erythritol + ADP + H+  (cytosol)
   Genes: pac:PPA0527

2. 1-Deoxy-D-xylulose-5-phosphate isomeroreductase, EC 1.1.1.267
   2-C-methyl-D-erythritol4-phosphate + NADP <=> NADPH + H+ + 1-deoxy-D-xylulose5-phosphate  (cytosol)
   Genes: pac:PPA1510

3. (E)-4-hydroxy-3-methylbut-2-en-1-yl-diphosphate:oxidized ferredoxin, EC 1.17.7.1
   2-C-methyl-D-erythritol2-4-cyclodiphosphate + 2 H+ + 2 Reducedferredoxin <=> 1-Hydroxy-2-methyl-2-butenyl 4-diphosphate + H2O + 2 Oxidizedferredoxin  (cytosol)
   Genes: pak:HMPREF0675_4573

4. (E)-4-hydroxy-3-methylbut-2-en-1-yl diphosphate reductase, EC 1.17.1.2
   NADH + H+ + 1-Hydroxy-2-methyl-2-butenyl 4-diphosphate => H2O + NAD + DMAPP  (cytosol)
   Genes: mtho:MOTHE_c13140 or pac:PPA0572

5. (2E,6E)-farnesyl diphosphate synthetase, EC 2.5.1.1
   DMAPP + Isopentenyldiphosphate => PPi + H+ + Geranyldiphosphate  (cytosol)
   Genes: pak:HMPREF0675_3801

6. (2E,6E)-farnesyl diphosphate synthase, EC 2.5.1.10
   Geranyldiphosphate + Isopentenyldiphosphate => PPi + H+ + Farnesyldiphosphate  (cytosol)
   Genes: pak:HMPREF0675_3801

7. Heppp Synthase, EC 2.5.1.30
   4 Isopentenyldiphosphate + Farnesyldiphosphate => all-trans-Heptaprenyl diphosphate + 4 PPi + 4 H+  (cytosol)
   Genes: pac:PPA1921

8. Trans,Trans-Farnesyl-Diphosphate:Isopentenyl-Diphosphate Farnesyltranstransferase, EC 2.5.1.29
   Isopentenyldiphosphate + Farnesyldiphosphate => Geranylgeranyl diphosphate + PPi + H+  (cytosol)
   Genes: pak:HMPREF0675_3801

9. Z-farnesyl diphosphate synthase, EC 2.5.1.68
   Isopentenyldiphosphate + Geranyldiphosphate => PPi + H+ + (2Z,6E)-Farnesyl diphosphate  (cytosol)
   Genes: pac:PPA0564

10. (2Z,6E)-farnesyl-diphosphate:isopentenyl-diphosphate cistransferase (adding 9-11 isopentenyl units), EC 2.5.1.88
   (2Z,6E)-Farnesyl diphosphate + Isopentenyldiphosphate <=> trans,polycis-Polyprenyl diphosphate + PPi + H+  (cytosol)
   Genes: strr:EKD16_07660

11. Isopentenylpyrophosphate Isomerase, EC 5.3.3.2
   Isopentenyldiphosphate <=> DMAPP  (cytosol)
   Genes: pax:TIA2EST36_10280

12. (E)-4-hydroxy-3-methylbut-2-en-1-yl diphosphate reductase, EC 1.17.1.2
   NADPH + H+ + 1-Hydroxy-2-methyl-2-butenyl 4-diphosphate => H2O + NADP + Isopentenyldiphosphate  (cytosol)
   Genes: mtho:MOTHE_c13140 or pac:PPA0572

Genes: pac:PPA1921, pak:HMPREF0675_3801, pac:PPA0527, pax:TIA2EST36_10280, strr:EKD16_07660, pac:PPA1510, pak:HMPREF0675_4573, pac:PPA0564, mtho:MOTHE_c13140, pac:PPA0572